BiGGr 562_30433, a genome-scale metabolic model of Escherichia coli (genome 562.30433): subsystems with one or two reactions
The model file names no subsystems; reactions are grouped by the subsystem or pathway that their identifiers have in BiGG, VMH, KEGG or MetaCyc, so a group may be only a fragment of its pathway.

Inorganic polyphosphates metabolism
- H2O + diphosphate(3-) → hydron + 2 phosphate in the cytosol. inorganic diphosphatase, encoded by MEKAAHDD_03294 or MEKAAHDD_03029 or MEKAAHDD_05013.

Vitamins & Cofactor Biosynthesis
- (S)-malate(2-) + NAD(1-) ⇌ hydron + NADH(2-) + oxaloacetate(2-) in the cytosol. malate dehydrogenase (EC 1.1.1.299, 1.1.1.37), encoded by MEKAAHDD_03910.

Nicotinate and nicotinamide metabolism
- H2O + NAD(1-) → adenosine 5'-monophosphate(2-) + 2 hydron + NMN(-) in the cytosol. NAD diphosphatase (EC 3.6.1.22, 3.6.1.9), encoded by MEKAAHDD_04707 or MEKAAHDD_02944.

Cell Wall/Membrane/Envelope Metabolism
- phosphonatoenolpyruvate + UDP-N-acetyl-alpha-D-glucosamine(2-) → phosphate + UDP-N-acetyl-3-O-(1-carboxylatovinyl)-alpha-D-glucosamine(3-) in the cytosol. UDP-N-acetylglucosamine 1-carboxyvinyltransferase, encoded by MEKAAHDD_03868.

Folate biosynthesis
- 2-amino-6-(hydroxymethyl)-7,8-dihydropteridin-4-ol + ATP(4-) → (2-amino-4-hydroxy-7,8-dihydropteridin-6-yl)methyl diphosphate(3-) + adenosine 5'-monophosphate(2-) + hydron in the cytosol. 6-hydroxymethyl-dihydropterin pyrophosphokinase, encoded by MEKAAHDD_00138.

Nucleotides and nucleic acids
- 2 H2O + dioxygen + 7H-purine-2,6,8-triol → 1-(5-hydroxy-2-oxo-2,3-dihydroimidazol-4-yl)urea + CO2 + hydrogen peroxide in the cytosol. uricase (EC 1.7.3.3), no gene assigned.

Carbohydrate Metabolism
- ATP(4-) + D-tagatopyranose 1-phosphate(2-) → ADP(3-) + hydron + D-tagatofuranose 1,6-bisphosphate(4-) in the cytosol. Phosphofructokinase, encoded by MEKAAHDD_04624.

Pyrimidine metabolism
- L-aspartate(1-) + carbamoyl phosphate(2-) → N-carbamoyl-L-aspartate(2-) + hydron + phosphate in the cytosol. aspartate carbamoyltransferase (EC 2.1.3.2), encoded by (MEKAAHDD_05030 and MEKAAHDD_05031) or MEKAAHDD_05031.

Amino Acid Metabolism
- H2O + O-phosphonato-L-homoserine(2-) → phosphate + L-threonine zwitterion in the cytosol. threonine synthase, encoded by MEKAAHDD_00003.
- H2O + L-histidinol phosphate(1-) → L-histidinol(1+) + phosphate in the cytosol. histidinol-phosphatase, encoded by MEKAAHDD_02542.

Glycine, serine and threonine metabolism
- betaine aldehyde + H2O + NAD(1-) → glycine betaine + 2 hydron + NADH(2-) in the cytosol. betaine-aldehyde dehydrogenase (EC 1.2.1.8), encoded by MEKAAHDD_00341.

Alternate Carbon and Nitrogen source, Amines and Polyamines Metabolism
- betaine aldehyde + H2O + NADP(3-) → glycine betaine + 2 hydron + NADPH(4-) in the cytosol. betaine-aldehyde dehydrogenase (EC 1.2.1.8), encoded by MEKAAHDD_00341.

Galactose metabolism
- H2O + melibiose → alpha-D-galactose + D-glucopyranose in the cytosol. a-galactosidase (melibiose) (EC 3.2.1.20, 3.2.1.22), encoded by MEKAAHDD_04884.

Amino acids and related molecules
- H2O + 1-(5-phosphonato-beta-D-ribosyl)-5'-AMP(4-) → 1-(5-phospho-beta-D-ribosyl)-5-[(5-phospho-beta-D-ribosylamino)methylideneamino]imidazole-4-carboxamide(4-) in the cytosol. phosphoribosyl-AMP cyclohydrolase (EC 3.5.4.19), encoded by MEKAAHDD_02546.

ROS Detoxification
- 2 hydrogen peroxide → 2 H2O + dioxygen in the cytosol. catalase (EC 1.11.1.21, 1.11.1.6), encoded by MEKAAHDD_02167 or MEKAAHDD_04654.

Other Amino Acid Metabolism
- choline + NAD(1-) → betaine aldehyde + hydron + NADH(2-) in the cytosol. choline dehydrogenase (EC 1.1.1, 1.1.1.1), encoded by MEKAAHDD_00340.

Carbohydrates and related molecules
- ATP(4-) + D-gluconate → 6-phosphonatooxy-D-gluconate + ADP(3-) + hydron in the cytosol. gluconokinase (EC 2.7.1.12), encoded by MEKAAHDD_04111.
- 2-hydroxy-3-oxopropanoate + hydron + NADH(2-) ⇌ D-glycerate + NAD(1-) in the cytosol. tartronate semialdehyde reductase (EC 1.1.1, 1.1.1.60), encoded by MEKAAHDD_00537 or MEKAAHDD_03799.

Alternate Carbon
- trans-aconitate(3-) + (S)-S-adenosyl-L-methionine → (2E)-3-(methoxycarbonyl)pent-2-enedioate(2-) + S-adenosyl-L-homocysteine zwitterion in the cytosol. Trans-aconitate methyltransferase (EC 2.1.1.144), encoded by MEKAAHDD_01771.
- trans-aconitate(3-) ⇌ cis-aconitate(3-) in the cytosol. aconitate isomerase (spontaneous) (EC 5.3.3.7), spontaneous (no gene).

Biomass and maintenance functions
- ATP(4-) + H2O → ADP(3-) + hydron + phosphate in the cytosol. ATP maintenance requirement (EC 3.6.1.15, 3.6.1.3, 3.6.1.5), no gene assigned.

Benzoate degradation
- coenzyme A(4-) + 3-oxoadipyl-CoA(5-) → acetyl-CoA(4-) + succinyl-CoA(5-) in the cytosol. 3-oxoadipyl-CoA thiolase (EC 2.3.1.16, 2.3.1.174), encoded by MEKAAHDD_01896.

Glutathione metabolism
- 2 glutathionate(1-) + hydrogen peroxide → glutathione disulfide(2-) + 2 H2O in the cytosol. glutathione peridoxase (EC 1.11.1.9), encoded by MEKAAHDD_02107.

Vitamin B6 metabolism
- NADP(3-) + pyridoxine → hydron + NADPH(4-) + pyridoxal in the cytosol. Pyridoxine:NADP+4-oxidoreductase (EC 1.1.1.65), encoded by MEKAAHDD_01892.